Escherichia_23 (cgj-tang/MAMBO_MCMC_run): Inositol phosphate metabolism
Organism: Escherichia coli O26:H11 str. 11368
6 reactions and 4 genes.
The model file names no subsystems; reactions are grouped by the subsystem or pathway that their identifiers have in BiGG, VMH, KEGG or MetaCyc, so a group may be only a fragment of its pathway.

reaction | equation | compartment | EC | gene rule | PMID
rxn00881_c0: 1D myo Inositol 1 phosphate phosphohydrolase | H2O + Inositol 1-phosphate → Phosphate + L-Inositol | cytosol_0 | 3.1.3.25 | fig|573235.3.peg.3650 | -
rxn07230_c0: 1-phosphatidyl-1D-myo-inositol-3,4-bisphosphate 4-phosphohydrolase | H2O + 1-Phosphatidyl-1D-myo-inositol 3,4-bisphosphate ⇌ Phosphate + H+ + 1-Phosphatidyl-1D-myo-inositol 3-phosphate | cytosol_0 | 3.1.3.66 | fig|573235.3.peg.5562 | -
rxn03035_c0: D-myo-Inositol-3,4-bisphosphate 4-phosphohydrolase | H2O + Inositol 3,4-bisphosphate ⇌ Phosphate + 2 H+ + Inositol 3-phosphate | cytosol_0 | 3.1.3.66 | fig|573235.3.peg.5562 | -
rxn02418_c0: myo inositol hexakisphosphate 4 phosphohydrolase | H2O + Phytate ⇌ Phosphate + H+ + Inositol 1,2,3,5,6-pentakisphosphate | cytosol_0 | 3.1.3.26, 3.1.3.62 | fig|573235.3.peg.5791 | -
rxn00882_c0: 1D myo Inositol 4 phosphate phosphohydrolase | H2O + Inositol 4-phosphate → Phosphate + L-Inositol | cytosol_0 | 3.1.3.25 | fig|573235.3.peg.3650 | -
rxn02460_c0: ATP:1D-myo-inositol-1,4,5-trisphosphate 3-phosphotransferase | ATP + Ins(1,4,5)P3 ⇌ ADP + Inositol 1,3,4,5-tetrakisphosphate | cytosol_0 | 2.7.1.127 | fig|573235.3.peg.1066 | -